One subsystem of Generated by homology with MetaCyc database (JunGeng/Microbiota-D3), a genome-scale metabolic model of Bifidobacterium longum NCC2705: 5 reactions and 6 genes.

- 2-oxoglutarate + N-acetyl-L-ornithine <=> N-acetyl-L-glutamate 5-semialdehyde + L-glutamate in the system. acetylornithine aminotransferase;acetylornithine transaminase;N-acetylornithine aminotransferase (EC 2.6.1.11), encoded by NP_696233.1.
- 2 ATP + L-glutamine + hydrogencarbonate + H2O => 2 ADP + carbamoyl phosphate + L-glutamate + 2 H+ + phosphate in the system. carbamoyl phosphate synthase;carbamoyl-phosphate synthetase;carbamoyl phosphate synthetase;glutamine-dependent carbamoyl-phosphate synthase;carbamoyl-phosphate synthase (glutamine-hydrolysing) (EC 6.3.5.5), encoded by NP_695297.1 or NP_695298.1.
- carbamoyl phosphate + L-ornithine <=> L-citrulline + H+ + phosphate in the system. L-ornithine carbamoyltransferase;ornithine carbamoyltransferase, catabolic (EC 2.1.3.3), encoded by NP_696232.1.
- ATP + L-aspartate + L-citrulline => AMP + L-arginino-succinate + diphosphate + H+ in the system. arginosuccinate synthetase;argininosuccinate synthase (EC 6.3.4.5), encoded by NP_696230.1.
- L-arginino-succinate <=> L-arginine + fumarate in the system. argininosuccinate lyase;argininosuccinase (EC 4.3.2.1), encoded by NP_696229.1.

Genes: NP_696230.1, NP_696229.1, NP_696233.1, NP_695297.1, NP_695298.1, NP_696232.1

Subsystem: L-arginine biosynthesis II (acetyl cycle)